One subsystem of Achromobacter_insuavis_AXX-A_fna_assembly_RAST_fbamodel_SEED_model (opencobra/COBRA.papers), a genome-scale metabolic model of Achromobacter insuavis: 6 reactions and 16 genes.
The model file names no subsystems; reactions are grouped by the subsystem or pathway that their identifiers have in BiGG, VMH, KEGG or MetaCyc, so a group may be only a fragment of its pathway.

reaction | equation | compartment | EC | gene rule | PMID
gamma-L-Glutamyl-L-cysteine:glycine ligase (ADP-forming) | ATP + Glycine + gamma-Glutamylcysteine -> ADP + Phosphate + GSH + H+ | cytosol_0 | 6.3.2.3 | Achromobacter_insuavis_AXX-A.fna_assembly.RAST.CDS.4131 | -
Glutathione:hydrogen-peroxide oxidoreductase | H2O2 + 2 GSH -> 2 H2O + Oxidized glutathione | cytosol_0 | 1.11.1.9 | Achromobacter_insuavis_AXX-A.fna_assembly.RAST.CDS.5408 | -
glutathione gamma glutamylaminopeptidase | H2O + GSH <-> L-Glutamate + Cys-Gly | cytosol_0 | 2.3.2.2, 3.4.19.13 | Achromobacter_insuavis_AXX-A.fna_assembly.RAST.CDS.3426 or Achromobacter_insuavis_AXX-A.fna_assembly.RAST.CDS.2943 or Achromobacter_insuavis_AXX-A.fna_assembly.RAST.CDS.3097 or Achromobacter_insuavis_AXX-A.fna_assembly.RAST.CDS.4449 or Achromobacter_insuavis_AXX-A.fna_assembly.RAST.CDS.1342 or Achromobacter_insuavis_AXX-A.fna_assembly.RAST.CDS.783 or Achromobacter_insuavis_AXX-A.fna_assembly.RAST.CDS.426 | -
L-Glutamate:L-cysteine gamma-ligase (ADP-forming) | ATP + L-Glutamate + L-Cysteine -> ADP + Phosphate + H+ + gamma-Glutamylcysteine | cytosol_0 | 6.3.2.2 | Achromobacter_insuavis_AXX-A.fna_assembly.RAST.CDS.2594 | -
L cysteinylglycine dipeptidase | H2O + Cys-Gly <-> Glycine + L-Cysteine | cytosol_0 | 3.4.11.1, 3.4.11.2, 3.4.11.23 | (Achromobacter_insuavis_AXX-A.fna_assembly.RAST.CDS.5520 or Achromobacter_insuavis_AXX-A.fna_assembly.RAST.CDS.4565) or Achromobacter_insuavis_AXX-A.fna_assembly.RAST.CDS.3542 or Achromobacter_insuavis_AXX-A.fna_assembly.RAST.CDS.3840 or Achromobacter_insuavis_AXX-A.fna_assembly.RAST.CDS.3569 or Achromobacter_insuavis_AXX-A.fna_assembly.RAST.CDS.3569 | -
glutathione:NADP+ oxidoreductase | NADP + 2 GSH -> NADPH + H+ + Oxidized glutathione | cytosol_0 | 1.6.4.2, 1.8.1.7 | Achromobacter_insuavis_AXX-A.fna_assembly.RAST.CDS.4232 | -

Subsystem: Glutathione metabolism